Amino acids and related molecules in an organism or community that the file does not name
Subsystem of NP_bin_15_pep (JianfengLiu1/Biohydrogen_GEMs_iMeta), a genome-scale metabolic model of an organism or community that the file does not name. It holds 7 reactions and 7 genes.
The model file names no subsystems; reactions are grouped by the subsystem or pathway that their identifiers have in BiGG, VMH, KEGG or MetaCyc, so a group may be only a fragment of its pathway.

1. Dihydroxy acid dehydratase  2 3 dihydroxy 3 methylpentanoate
   (R)-2,3-Dihydroxy-3-methylpentanoate => R 2 Oxo 3 methylpentanoate + H2O  (cytosol)
   Genes: NP_bin_15_GM001748

2. Isoleucine dehydrogenase, EC 1.4.1.20, 1.4.1.9
   H2O + L-Isoleucine + NAD+ <=> R 2 Oxo 3 methylpentanoate + H+ + NADH + Ammonium  (cytosol)

3. Imidazole glycerol 3 phosphate synthase, EC 2.4.2.-, 4.1.3.-
   L-Glutamine + 5-[(5-phospho-1-deoxyribulos-1-ylamino)methylideneamino]-1-(5-phosphoribosyl)imidazole-4-carboxamide => 5-Amino-1-(5-Phospho-D-ribosyl)imidazole-4-carboxamide + D-erythro-1-(Imidazol-4-yl)glycerol 3-phosphate + L-Glutamate + H+  (cytosol)
   Genes: NP_bin_15_GM001331

4. Imidazoleglycerol phosphate dehydratase, EC 4.2.1.19
   D-erythro-1-(Imidazol-4-yl)glycerol 3-phosphate => H2O + 3-(Imidazol-4-yl)-2-oxopropyl phosphate  (cytosol)
   Genes: NP_bin_15_GM001327

5. Histidinol phosphate transaminase, EC 2.6.1.9
   L-Glutamate + 3-(Imidazol-4-yl)-2-oxopropyl phosphate <=> 2-Oxoglutarate + L-Histidinol phosphate  (cytosol)
   Genes: NP_bin_15_GM001326 or NP_bin_15_GM001329

6. Ornithine transacetylase, EC 2.3.1.35
   N2-Acetyl-L-ornithine + L-Glutamate <=> N-Acetyl-L-glutamate + L Ornithine  (cytosol)
   Genes: NP_bin_15_GM001619

7. Ornithine carbamoyltransferase, EC 2.1.3.3
   Carbamoyl phosphate + L Ornithine <=> L-Citrulline + H+ + Phosphate  (cytosol)
   Genes: NP_bin_15_GM000560

Genes: NP_bin_15_GM001748, NP_bin_15_GM001326, NP_bin_15_GM001329, NP_bin_15_GM001331, NP_bin_15_GM001327, NP_bin_15_GM000560, NP_bin_15_GM001619